One subsystem of 851.301 (emmamglass/PATHGENN), a genome-scale metabolic model of Fusobacterium nucleatum: 4 reactions and 4 genes.
The model file names no subsystems; reactions are grouped by the subsystem or pathway that their identifiers have in BiGG, VMH, KEGG or MetaCyc, so a group may be only a fragment of its pathway.
The model names genes by KEGG entries, such as psl:Psta_4204. These are probably homologs, not this organism's own genes.

- L-Gulonolactone + H2O ⇌ Gulonate + H+ in the cytosol. L-Gulono-1,4-lactone lactonohydrolase (EC 3.1.1.17, 3.1.1.25), encoded by psl:Psta_4204.
- Glucurone + 2 H2O + NAD ⇌ D-Glucarate + NADH + 3 H+ in the cytosol. D-Glucuronolactone:NAD+ oxidoreductase (EC 1.2.1.3), encoded by fhw:RN87_05310.
- L-Ascorbate + Protein N-pros-phosphohistidine ⇌ L-Ascorbate 6-phosphate + Protein histidine in the cytosol. rxn07486 (EC 2.7.1.69), encoded by eav:EH197_03245.
- L-Ascorbate 6-phosphate + H2O ⇌ 3-keto-L-gulonate-6-phosphate in the cytosol. L-ascorbate 6-phosphate lactonase (EC 3.1.1.-), encoded by leo:AMK43_10790.

Subsystem: Ascorbate and aldarate metabolism